One subsystem of Model Exported from COBRA Toolbox (hongzhonglu/yeast_GEM_multi_omics_analysis), a genome-scale metabolic model of Saccharomyces cerevisiae S288C: 10 reactions and 9 genes.

1. 4-amino-4-deoxychorismate synthase
   chorismate + L-glutamine -> 4-amino-4-deoxychorismate + L-glutamate  (cytoplasm)
   Genes: ABZ1

2. 4-aminobenzoate synthase
   4-amino-4-deoxychorismate -> 4-aminobenzoate + H+ + pyruvate  (cytoplasm)
   Genes: ABZ2

3. dihydrofolate synthase
   7,8-dihydropteroate + ATP + L-glutamate -> ADP + dihydrofolic acid + H+ + phosphate  (cytoplasm)
   Genes: FOL3
   Note: MetaNetX ID curated (PR #220)

4. dihydrofolate reductase
   dihydrofolic acid + H+ + NADPH -> NADP(+) + THF  (cytoplasm)
   Genes: DFR1

5. tetrahydrofolate:L-glutamate gamma-ligase (ADP-forming)
   ATP + L-glutamate + THF <-> 5,6,7,8-tetrahydrofolyl-L-glutamic acid + ADP + H+ + phosphate  (cytoplasm)
   Genes: RMA1 or MET7
   Note: MetaNetX ID curated (PR #220)

6. dihydroneopterin aldolase
   7,8-dihydroneopterin -> 2-amino-6-(hydroxymethyl)-7,8-dihydropteridin-4-ol + glycolaldehyde  (cytoplasm)
   Genes: FOL1

7. dihydropteroate synthase
   2-amino-6-(hydroxymethyl)-7,8-dihydropteridin-4-ol + 4-aminobenzoate -> 7,8-dihydropteroate + H2O  (cytoplasm)
   Genes: FOL1
   Note: MetaNetX ID curated (PR #220)

8. GTP cyclohydrolase I
   GTP + H2O -> 7,8-dihydroneopterin 3'-triphosphate + formate + H+  (cytoplasm)
   Genes: FOL2

9. dihydroneopterin triphosphate pyrophosphatase
   7,8-dihydroneopterin 3'-triphosphate + H2O -> 7,8-dihydroneopterin 3'-phosphate + diphosphate + H+  (cytoplasm)

10. dihydroneopterin monophosphate dephosphorylase
   7,8-dihydroneopterin 3'-phosphate + H2O -> 7,8-dihydroneopterin + phosphate  (cytoplasm)
   Genes: GET3
   Note: MetaNetX ID curated (PR #220)

Subsystem: Folate biosynthesis